One subsystem of 2702.327 (emmamglass/bacterialvaginosis_interactions), a genome-scale metabolic model of Gardnerella vaginalis: 4 reactions and 3 genes.
The model file names no subsystems; reactions are grouped by the subsystem or pathway that their identifiers have in BiGG, VMH, KEGG or MetaCyc, so a group may be only a fragment of its pathway.
The model names genes by KEGG entries, such as gvg:HMPREF0421_21230. These are probably homologs, not this organism's own genes.

- Propionyl-CoA + ATP + H2CO3 => D-methylmalonyl-CoA + ADP + Phosphate + H+ in the cytosol. Propionyl-Coa Carboxylase (EC 6.4.1.3), encoded by gvg:HMPREF0421_21230 or gvh:HMPREF9231_0304.
- 2-Oxoglutarate + L-Valine <=> L-Glutamate + 3-Methyl-2-oxobutanoate in the cytosol. Valine Transaminase (EC 2.6.1.42, 2.6.1.6), encoded by gvg:HMPREF0421_20722.
- L-Isoleucine + 2-Oxoglutarate <=> 3MOP + L-Glutamate in the cytosol. Isoleucine Transaminase (EC 2.6.1.42), encoded by gvg:HMPREF0421_20722.
- L-Leucine + 2-Oxoglutarate <=> 4MOP + L-Glutamate in the cytosol. BRANCHED-CHAINAMINOTRANSFERLEU-RXN (EC 2.6.1.42, 2.6.1.6, 2.6.1.67), encoded by gvg:HMPREF0421_20722.

Genes: gvg:HMPREF0421_21230, gvh:HMPREF9231_0304, gvg:HMPREF0421_20722

Subsystem: Valine, leucine and isoleucine degradation